A KEGG organism pathway
Organism: Puma concolor (puma) (Eukaryotes > Animals > Mammals > Carnivora)
The steps and any description are KEGG's general ones. This genome's genes are matched to them by orthology.

[Reaction sequence 1 (genes listed for only part of it)]
1. 4-Hydroxybenzoate + all-trans-Polyprenyl diphosphate => 4-Hydroxy-3-polyprenylbenzoate. all-trans-Polyprenyl diphosphate + 4-Hydroxybenzoate <=> 4-Hydroxy-3-polyprenylbenzoate + Diphosphate (R05000, EC 2.5.1.39). Catalysed by 4-hydroxybenzoate polyprenyltransferase: COQ2 (112858245).
2. 4-Hydroxy-3-polyprenylbenzoate => 3,4-Dihydroxy-5-polyprenylbenzoate. 4-Hydroxy-3-polyprenylbenzoate + 2 Reduced [2Fe-2S] ferredoxin + Oxygen + 2 H+ <=> 3,4-Dihydroxy-5-polyprenylbenzoate + 2 Oxidized [2Fe-2S] ferredoxin + H2O (R08770, EC 1.14.15.45). Catalysed by 4-hydroxy-3-polyprenylbenzoate 5-hydroxylase / 2-methoxy-6-polyprenylphenol 4-hydroxylase: COQ6 (112856010).
3. 3,4-Dihydroxy-5-polyprenylbenzoate => 3-Methoxy-4-hydroxy-5-polyprenylbenzoate. 3,4-Dihydroxy-5-polyprenylbenzoate + S-Adenosyl-L-methionine <=> 3-Methoxy-4-hydroxy-5-polyprenylbenzoate + S-Adenosyl-L-homocysteine (R08771, EC 2.1.1.114). Catalysed by polyprenyldihydroxybenzoate methyltransferase / 3-demethylubiquinol 3-O-methyltransferase: COQ3 (112862521).
4. 3-Methoxy-4-hydroxy-5-polyprenylbenzoate => 2-Polyprenyl-6-methoxyphenol. 3-Methoxy-4-hydroxy-5-polyprenylbenzoate <=> 2-Polyprenyl-6-methoxyphenol + CO2 (R08772, EC 4.1.1.130). Catalysed by 4-hydroxy-3-methoxy-5-polyprenylbenzoate decarboxylase: COQ4 (112850111).
5. 2-Polyprenyl-6-methoxyphenol => 2-Methoxy-6-all-trans-polyprenyl-1,4-benzoquinol. 2-Polyprenyl-6-methoxyphenol + 2 Reduced [2Fe-2S] ferredoxin + Oxygen + 2 H+ <=> 2-Methoxy-6-all-trans-polyprenyl-1,4-benzoquinol + 2 Oxidized [2Fe-2S] ferredoxin + H2O (R13426, EC 1.14.15.46). Catalysed by 4-hydroxy-3-polyprenylbenzoate 5-hydroxylase / 2-methoxy-6-polyprenylphenol 4-hydroxylase: COQ6.
6. 2-Methoxy-6-all-trans-polyprenyl-1,4-benzoquinol => 5-Methoxy-2-methyl-3-(all-trans-polyprenyl)benzene-1,4-diol. S-Adenosyl-L-methionine + 2-Methoxy-6-all-trans-polyprenyl-1,4-benzoquinol <=> S-Adenosyl-L-homocysteine + 5-Methoxy-2-methyl-3-(all-trans-polyprenyl)benzene-1,4-diol (R09737, EC 2.1.1.201). Catalysed by 2-methoxy-6-polyprenyl-1,4-benzoquinol methylase: COQ5 (112870292).
7. 5-Methoxy-2-methyl-3-(all-trans-polyprenyl)benzene-1,4-diol => 2-Polyprenyl-3-methyl-6-methoxy-1,4-benzoquinone. Reaction R13456. No gene is listed for this step.
8. 2-Polyprenyl-3-methyl-6-methoxy-1,4-benzoquinone => 2-Polyprenyl-3-methyl-5-hydroxy-6-methoxy-1,4-benzoquinone. 2-Polyprenyl-3-methyl-6-methoxy-1,4-benzoquinone + NADH + Oxygen <=> 2-Polyprenyl-3-methyl-5-hydroxy-6-methoxy-1,4-benzoquinone + NAD+ + H2O (R13408, EC 1.14.13.253). Catalysed by 3-demethoxyubiquinone 3-hydroxylase (NADH): COQ7 (112853327).
9. 2-Polyprenyl-3-methyl-5-hydroxy-6-methoxy-1,4-benzoquinone => Ubiquinone. 2-Polyprenyl-3-methyl-5-hydroxy-6-methoxy-1,4-benzoquinone + S-Adenosyl-L-methionine <=> Ubiquinone + S-Adenosyl-L-homocysteine (R08781, EC 2.1.1.64). Catalysed by polyprenyldihydroxybenzoate methyltransferase / 3-demethylubiquinol 3-O-methyltransferase: COQ3.

[Reaction sequence 2]
1. D-Glucose 1-phosphate => UDP-glucose. UTP + D-Glucose 1-phosphate <=> Diphosphate + UDP-glucose (R00289, EC 2.7.7.9). Catalysed by UTP--glucose-1-phosphate uridylyltransferase: UGP2 (112869315).
2. UDP-glucose => UDP-glucuronate. UDP-glucose + H2O + 2 NAD+ <=> UDP-glucuronate + 2 NADH + 2 H+ (R00286, EC 1.1.1.22). Catalysed by UDPglucose 6-dehydrogenase: UGDH (112858419).
3. UDP-glucuronate => beta-D-Glucuronoside. UDP-glucuronate + ROH <=> UDP + beta-D-Glucuronoside (R01383, EC 2.4.1.17). Catalysed by glucuronosyltransferase: 112858061, 112859076, 112867489, 112867499.
4. beta-D-Glucuronoside => D-Glucuronate. H2O + beta-D-Glucuronoside <=> D-Glucuronate + Alcohol (R01478, EC 3.2.1.31). Catalysed by beta-glucuronidase: GUSB (112860082).
5. D-Glucuronate => L-Gulonate. L-Gulonate + NADP+ <=> D-Glucuronate + NADPH + H+ (R01481, EC 1.1.1.2). Catalysed by alcohol dehydrogenase (NADP+): AKR1A1 (112870112).
6. L-Gulonate => L-Gulono-1,4-lactone. L-Gulono-1,4-lactone + H2O <=> L-Gulonate (R02933, EC 3.1.1.17). Catalysed by gluconolactonase: RGN (112870809).
7. L-Gulono-1,4-lactone => Ascorbate. L-Gulono-1,4-lactone + Oxygen <=> L-xylo-Hexulonolactone + Hydrogen peroxide (R03184, EC 1.1.3.8). Catalysed by L-gulonolactone oxidase: 112858913. Then: Ascorbate <=> L-xylo-Hexulonolactone (R00647). Non-enzymatic. Alternatively: L-Gulono-1,4-lactone + Oxygen <=> Ascorbate + Hydrogen peroxide (R10053, EC 1.1.3.8). Catalysed by L-gulonolactone oxidase: 112858913.

[Reaction sequence 3]
1. IMP => N6-(1,2-Dicarboxyethyl)-AMP. GTP + IMP + L-Aspartate <=> GDP + Orthophosphate + N6-(1,2-Dicarboxyethyl)-AMP (R01135, EC 6.3.4.4). Catalysed by adenylosuccinate synthase: ADSS1 (112855911), ADSS2 (112863200).
2. N6-(1,2-Dicarboxyethyl)-AMP => AMP. N6-(1,2-Dicarboxyethyl)-AMP <=> Fumarate + AMP (R01083, EC 4.3.2.2). Catalysed by adenylosuccinate lyase: ADSL (112863922).
3. AMP => ADP. ATP + AMP <=> 2 ADP (R00127, EC 2.7.4.3). Catalysed by adenylate kinase: AK8 (112849737), 112852866, AK7 (112855880), AK5 (112864110), AK2 (112869175), AK4 (112872195); adenylate kinase: AK6 (112861293); adenylate/nucleoside-diphosphate kinase: AK9 (112862681). Alternatively: Nucleoside triphosphate + AMP <=> NDP + ADP (R00333, EC 2.7.4.10). Catalysed by nucleoside-triphosphate--adenylate kinase: AK3 (112868564).
4. ADP => ATP. ATP + NDP <=> ADP + Nucleoside triphosphate (R00331, EC 2.7.4.6). Catalysed by nucleoside-diphosphate kinase: NME6 (112852573), 112853670, NME4 (112859988), NME7 (112863111); adenylate/nucleoside-diphosphate kinase: AK9.

[Reaction sequence 4]
1. UMP <=> UDP. ATP + UMP <=> ADP + UDP (R00158, EC 2.7.4.14). Catalysed by UMP-CMP kinase: CMPK1 (112863597); UMP-CMP kinase 2, mitochondrial: CMPK2 (112864382).
2. UDP <=> UTP. ATP + UDP <=> ADP + UTP (R00156, EC 2.7.4.6). Catalysed by nucleoside-diphosphate kinase: NME6, 112853670, NME4, NME7; adenylate/nucleoside-diphosphate kinase: AK9.
3. UTP => CTP. ATP + UTP + Ammonia <=> ADP + Orthophosphate + CTP (R00571, EC 6.3.4.2). Catalysed by CTP synthase: CTPS1 (112863275), CTPS2 (112871579). Alternatively: ATP + UTP + L-Glutamine + H2O <=> ADP + Orthophosphate + CTP + L-Glutamate (R00573, EC 6.3.4.2). Catalysed by CTP synthase: CTPS1, CTPS2.
4. CTP <=> CDP. ATP + CDP <=> ADP + CTP (R00570, EC 2.7.4.6). Catalysed by nucleoside-diphosphate kinase: NME6, 112853670, NME4, NME7; adenylate/nucleoside-diphosphate kinase: AK9.

[Reaction sequence 5]
1. Tetrahydrofolate => 5,10-Methylenetetrahydrofolate. 5,10-Methylenetetrahydrofolate + Glycine + H2O <=> Tetrahydrofolate + L-Serine (R00945, EC 2.1.2.1). Catalysed by glycine hydroxymethyltransferase: SHMT1 (112857067).
2. 5,10-Methylenetetrahydrofolate <=> 5,10-Methenyltetrahydrofolate. 5,10-Methylenetetrahydrofolate + NADP+ <=> 5,10-Methenyltetrahydrofolate + NADPH (R01220, EC 1.5.1.5). Catalysed by methylenetetrahydrofolate dehydrogenase (NADP+) / methenyltetrahydrofolate cyclohydrolase / formyltetrahydrofolate synthetase: MTHFD1 (112856302). Alternatively: 5,10-Methylenetetrahydrofolate + NAD+ <=> 5,10-Methenyltetrahydrofolate + NADH (R01218, EC 1.5.1.15). Catalysed by methylenetetrahydrofolate dehydrogenase(NAD+) / 5,10-methenyltetrahydrofolate cyclohydrolase: MTHFD2L (112859040), MTHFD2 (112869073).
3. 5,10-Methenyltetrahydrofolate <=> 10-Formyltetrahydrofolate. 5,10-Methenyltetrahydrofolate + H2O <=> 10-Formyltetrahydrofolate + H+ (R01655, EC 3.5.4.9). Catalysed by methylenetetrahydrofolate dehydrogenase (NADP+) / methenyltetrahydrofolate cyclohydrolase / formyltetrahydrofolate synthetase: MTHFD1; methylenetetrahydrofolate dehydrogenase(NAD+) / 5,10-methenyltetrahydrofolate cyclohydrolase: MTHFD2L, MTHFD2.
4. 10-Formyltetrahydrofolate => Tetrahydrofolate. Tetrahydrofolate + Formate + ATP <=> ADP + Orthophosphate + 10-Formyltetrahydrofolate (R00943, EC 6.3.4.3). Catalysed by methylenetetrahydrofolate dehydrogenase (NADP+) / methenyltetrahydrofolate cyclohydrolase / formyltetrahydrofolate synthetase: MTHFD1; monofunctional C1-tetrahydrofolate synthase, mitochondrial: MTHFD1L (112861995).

[Reaction sequence 6]
1. Pantothenate => D-4'-Phosphopantothenate. ATP + Pantothenate <=> ADP + D-4'-Phosphopantothenate (R03018, EC 2.7.1.33). Catalysed by type II pantothenate kinase: PANK1 (112854473), PANK3 (112860564), PANK2 (112869582).
2. D-4'-Phosphopantothenate => (R)-4'-Phosphopantothenoyl-L-cysteine. ATP + D-4'-Phosphopantothenate + L-Cysteine <=> AMP + Diphosphate + (R)-4'-Phosphopantothenoyl-L-cysteine (R04230, EC 6.3.2.51). Catalysed by phosphopantothenate---cysteine ligase (ATP): PPCS (112871728).
3. (R)-4'-Phosphopantothenoyl-L-cysteine => Pantetheine 4'-phosphate. (R)-4'-Phosphopantothenoyl-L-cysteine <=> Pantetheine 4'-phosphate + CO2 (R03269, EC 4.1.1.36). Catalysed by phosphopantothenoylcysteine decarboxylase: PPCDC (112855253).
4. Pantetheine 4'-phosphate => Dephospho-CoA. ATP + Pantetheine 4'-phosphate <=> Diphosphate + Dephospho-CoA (R03035, EC 2.7.7.3). Catalysed by phosphopantetheine adenylyltransferase / dephospho-CoA kinase: COASY (112854110).
5. Dephospho-CoA => CoA. ATP + Dephospho-CoA <=> ADP + CoA (R00130, EC 2.7.1.24). Catalysed by phosphopantetheine adenylyltransferase / dephospho-CoA kinase: COASY.

[Reaction sequence 7]
1. GTP => (8S)-3',8-Cyclo-7,8-dihydroguanosine 5'-triphosphate. GTP + S-Adenosyl-L-methionine + Reduced acceptor <=> (8S)-3',8-Cyclo-7,8-dihydroguanosine 5'-triphosphate + 5'-Deoxyadenosine + L-Methionine + Acceptor (R09394, EC 4.1.99.22). Catalysed by GTP 3',8-cyclase / cyclic pyranopterin monophosphate synthase: MOCS1 (112862342).
2. (8S)-3',8-Cyclo-7,8-dihydroguanosine 5'-triphosphate => Precursor Z. (8S)-3',8-Cyclo-7,8-dihydroguanosine 5'-triphosphate + H2O <=> Precursor Z + Diphosphate (R11372, EC 4.6.1.17). Catalysed by GTP 3',8-cyclase / cyclic pyranopterin monophosphate synthase: MOCS1.
3. Precursor Z => Molybdopterin. Precursor Z + 2 Thiocarboxy-[sulfur-carrier protein] <=> Molybdopterin + 2 Sulfur-carrier protein (R09395, EC 2.8.1.12). Catalysed by molybdopterin synthase catalytic subunit: MOCS2 (112861186).
4. Molybdopterin => Adenylated molybdopterin. ATP + Molybdopterin <=> Diphosphate + Adenylated molybdopterin (R09726, EC 2.7.7.75). Catalysed by gephyrin: GPHN (112856228).
5. Adenylated molybdopterin => Molybdoenzyme molybdenum cofactor. Adenylated molybdopterin + Molybdate <=> Molybdoenzyme molybdenum cofactor + AMP + H2O (R09735, EC 2.10.1.1). Catalysed by gephyrin: GPHN.

[Reaction sequence 8]
1. Octanoyl-[acp] => [Glycine cleavage system H]-N6-octanoyl-L-lysine. Octanoyl-[acp] + Glycine cleavage system H <=> [Glycine cleavage system H]-N6-octanoyl-L-lysine + Acyl-carrier protein (R12428, EC 2.3.1.181). Catalysed by lipoyl(octanoyl) transferase 2: LIPT2 (112866058).
2. [Glycine cleavage system H]-N6-octanoyl-L-lysine => Dihydrolipoylprotein. [Glycine cleavage system H]-N6-octanoyl-L-lysine + [Fe-S] cluster scaffold protein carrying a [4Fe-4S]2+ cluster + 2 S-Adenosyl-L-methionine + 2 Reduced [2Fe-2S] ferredoxin + 8 H+ <=> Dihydrolipoylprotein + [Fe-S] cluster scaffold protein + 2 Hydrogen sulfide + 4 Fe2+ + 2 L-Methionine + 2 5'-Deoxyadenosine + 2 Oxidized [2Fe-2S] ferredoxin (R12424, EC 2.8.1.8). Catalysed by lipoyl synthase: LIAS (112858353).
3. Dihydrolipoylprotein => Enzyme N6-(dihydrolipoyl)lysine. Dihydrolipoylprotein + Lipoyl-carrier protein E2 <=> Glycine cleavage system H + Enzyme N6-(dihydrolipoyl)lysine (R12432, EC 2.3.1.204). Catalysed by lipoyltransferase 1: LIPT1 (112869370).

[Reaction sequence 9]
1. L-Glutamate => gamma-L-Glutamyl-L-cysteine. ATP + L-Glutamate + L-Cysteine <=> ADP + Orthophosphate + gamma-L-Glutamyl-L-cysteine (R00894, EC 6.3.2.2). Catalysed by glutamate---cysteine ligase catalytic subunit: GCLC (112862099); glutamate---cysteine ligase regulatory subunit: GCLM (112864380).
2. gamma-L-Glutamyl-L-cysteine => Glutathione. ATP + gamma-L-Glutamyl-L-cysteine + Glycine <=> ADP + Orthophosphate + Glutathione (R00497, EC 6.3.2.3). Catalysed by glutathione synthase: GSS (112869087).

[Reaction sequence 10 (genes listed for only part of it)]
1. L-Tryptophan => L-Formylkynurenine. L-Tryptophan + Oxygen <=> L-Formylkynurenine (R00678, EC 1.13.11.11, 1.13.11.52). Catalysed by tryptophan 2,3-dioxygenase: TDO2 (112858521); indoleamine 2,3-dioxygenase: IDO2 (112858128), IDO1 (112858555).
2. L-Formylkynurenine => L-Kynurenine. L-Formylkynurenine + H2O <=> Formate + L-Kynurenine (R01959, EC 3.5.1.9). Catalysed by arylformamidase: AFMID (112864534).
3. L-Kynurenine => 3-Hydroxy-L-kynurenine. L-Kynurenine + Oxygen + NADPH + H+ <=> 3-Hydroxy-L-kynurenine + NADP+ + H2O (R01960, EC 1.14.13.9). Catalysed by kynurenine 3-monooxygenase: KMO (112863121).
4. 3-Hydroxy-L-kynurenine => 3-Hydroxyanthranilate. 3-Hydroxy-L-kynurenine + H2O <=> 3-Hydroxyanthranilate + L-Alanine (R02668, EC 3.7.1.3). Catalysed by kynureninase: KYNU (112872173).
5. 3-Hydroxyanthranilate => 2-Amino-3-carboxymuconate semialdehyde. 3-Hydroxyanthranilate + Oxygen <=> 2-Amino-3-carboxymuconate semialdehyde (R02665, EC 1.13.11.6). Catalysed by 3-hydroxyanthranilate 3,4-dioxygenase: HAAO (112868993).
6. 2-Amino-3-carboxymuconate semialdehyde => Quinolinate. Quinolinate + H2O <=> 2-Amino-3-carboxymuconate semialdehyde (R04293). Non-enzymatic.
7. Quinolinate => Nicotinate D-ribonucleotide. Reaction R03348. No gene is listed for this step.
8. Nicotinate D-ribonucleotide => Deamino-NAD+. ATP + Nicotinate D-ribonucleotide <=> Diphosphate + Deamino-NAD+ (R03005, EC 2.7.7.1, 2.7.7.18). Catalysed by nicotinamide mononucleotide adenylyltransferase: NMNAT3 (112850435), NMNAT2 (112857811), NMNAT1 (112872009).
9. Deamino-NAD+ => NAD+. ATP + Deamino-NAD+ + L-Glutamine + H2O <=> AMP + Diphosphate + NAD+ + L-Glutamate (R00257, EC 6.3.5.1). Catalysed by NAD+ synthase (glutamine-hydrolysing): NADSYN1 (112852055).

[Reaction sequence 11]
1. L-Glutamine => Carbamoyl phosphate. 2 ATP + L-Glutamine + HCO3- + H2O <=> 2 ADP + Orthophosphate + L-Glutamate + Carbamoyl phosphate (R00575, EC 6.3.5.5). Catalysed by carbamoyl-phosphate synthase / aspartate carbamoyltransferase / dihydroorotase: CAD (112864353).
2. Carbamoyl phosphate => N-Carbamoyl-L-aspartate. Carbamoyl phosphate + L-Aspartate <=> Orthophosphate + N-Carbamoyl-L-aspartate (R01397, EC 2.1.3.2). Catalysed by carbamoyl-phosphate synthase / aspartate carbamoyltransferase / dihydroorotase: CAD.
3. N-Carbamoyl-L-aspartate => (S)-Dihydroorotate. (S)-Dihydroorotate + H2O <=> N-Carbamoyl-L-aspartate (R01993, EC 3.5.2.3). Catalysed by carbamoyl-phosphate synthase / aspartate carbamoyltransferase / dihydroorotase: CAD.
4. (S)-Dihydroorotate => Orotate. (S)-Dihydroorotate + Quinone <=> Orotate + Hydroquinone (R01868, EC 1.3.5.2). Catalysed by dihydroorotate dehydrogenase: DHODH (112857428).
5. Orotate + 5-Phospho-alpha-D-ribose 1-diphosphate => Orotidine 5'-phosphate. Orotidine 5'-phosphate + Diphosphate <=> Orotate + 5-Phospho-alpha-D-ribose 1-diphosphate (R01870, EC 2.4.2.10). Catalysed by uridine monophosphate synthetase: UMPS (112849885).
6. Orotidine 5'-phosphate => UMP. Orotidine 5'-phosphate <=> UMP + CO2 (R00965, EC 4.1.1.23). Catalysed by uridine monophosphate synthetase: UMPS.

[Reaction sequence 12 (genes listed for only part of it)]
1. L-Glutamate => L-Glutamyl-tRNA(Glu). tRNA(Glu) + L-Glutamate + ATP <=> L-Glutamyl-tRNA(Glu) + Diphosphate + AMP (R05578, EC 6.1.1.17). Catalysed by glutamyl-tRNA synthetase: EARS2 (112853314); bifunctional glutamyl/prolyl-tRNA synthetase: EPRS1 (112864797).
2. L-Glutamyl-tRNA(Glu) => (S)-4-Amino-5-oxopentanoate. Reaction R04109. No gene is listed for this step.
3. (S)-4-Amino-5-oxopentanoate => 5-Aminolevulinate. Reaction R02272. No gene is listed for this step.
4. 5-Aminolevulinate => Porphobilinogen. 2 5-Aminolevulinate <=> Porphobilinogen + 2 H2O (R00036, EC 4.2.1.24). Catalysed by porphobilinogen synthase: ALAD (112863129).
5. Porphobilinogen => Hydroxymethylbilane. 4 Porphobilinogen + H2O <=> Hydroxymethylbilane + 4 Ammonia (R00084, EC 2.5.1.61). Catalysed by hydroxymethylbilane synthase: HMBS (112865966).
6. Hydroxymethylbilane => Uroporphyrinogen III. Hydroxymethylbilane <=> Uroporphyrinogen III + H2O (R03165, EC 4.2.1.75). Catalysed by uroporphyrinogen-III synthase: UROS (112854426).
7. Uroporphyrinogen III => Coproporphyrinogen III. Uroporphyrinogen III <=> Coproporphyrinogen III + 4 CO2 (R03197, EC 4.1.1.37). Catalysed by uroporphyrinogen decarboxylase: UROD (112869135).
8. Coproporphyrinogen III => Protoporphyrinogen IX. Coproporphyrinogen III + Oxygen <=> Protoporphyrinogen IX + 2 CO2 + 2 H2O (R03220, EC 1.3.3.3). Catalysed by coproporphyrinogen III oxidase: CPOX (112849834).
9. Protoporphyrinogen IX => Protoporphyrin. Reaction R03222 or R09489 or R12605. No gene is listed for this step.
10. Protoporphyrin => Heme. Reaction R00310. No gene is listed for this step.

[Reaction sequence 13 (genes listed for only part of it)]
1. L-Aspartate => Iminoaspartate. L-Aspartate + NAD+ <=> Iminoaspartate + NADH + H+ (R07410, EC 1.4.1.21). Catalysed by aspartate dehydrogenase: ASPDH (112851202). Alternatively: L-Aspartate + NADP+ <=> Iminoaspartate + NADPH + H+ (R07407, EC 1.4.1.21). Catalysed by aspartate dehydrogenase: ASPDH.
2. Iminoaspartate => Quinolinate. Reaction R04292. No gene is listed for this step.
3. Quinolinate => Nicotinate D-ribonucleotide. Reaction R03348. No gene is listed for this step.
4. Nicotinate D-ribonucleotide => Deamino-NAD+. Reaction R03005 (NMNAT3, NMNAT2, NMNAT1), as in step 8 of reaction sequence 10.
5. Deamino-NAD+ => NAD+. Reaction R00257 (NADSYN1), as in step 9 of reaction sequence 10.

[Reaction sequence 14]
1. Octanoyl-[acp] => [Lipoyl-carrier protein E2]-N6-octanoyl-L-lysine. Octanoyl-[acp] + Lipoyl-carrier protein E2 <=> [Lipoyl-carrier protein E2]-N6-octanoyl-L-lysine + Acyl-carrier protein (R12427, EC 2.3.1.181). Catalysed by lipoyltransferase 1: LIPT1.
2. [Lipoyl-carrier protein E2]-N6-octanoyl-L-lysine => Enzyme N6-(dihydrolipoyl)lysine. [Lipoyl-carrier protein E2]-N6-octanoyl-L-lysine + [Fe-S] cluster scaffold protein carrying a [4Fe-4S]2+ cluster + 2 S-Adenosyl-L-methionine + 2 Reduced [2Fe-2S] ferredoxin + 8 H+ <=> Enzyme N6-(dihydrolipoyl)lysine + [Fe-S] cluster scaffold protein + 2 Hydrogen sulfide + 4 Fe2+ + 2 L-Methionine + 2 5'-Deoxyadenosine + 2 Oxidized [2Fe-2S] ferredoxin (R12423, EC 2.8.1.8). Catalysed by lipoyl synthase: LIAS.
3. From the substrate of step 1: Octanoyl-[acp] => [Glycine cleavage system H]-N6-octanoyl-L-lysine. Reaction R12428 (LIPT2), as in step 1 of reaction sequence 8.
4. [Glycine cleavage system H]-N6-octanoyl-L-lysine => Dihydrolipoylprotein. Reaction R12424 (LIAS), as in step 2 of reaction sequence 8.

[Further reactions]
- Malonyl-[acp] methyl ester => 3-Ketoglutaryl-[acp] methyl ester. Malonyl-[acp] methyl ester + Malonyl-[acyl-carrier protein] <=> 3-Ketoglutaryl-[acp] methyl ester + CO2 + Acyl-carrier protein (R10115, EC 2.3.1.179). Catalysed by 3-oxoacyl-[acyl-carrier-protein] synthase II: OXSM (112850422).
- Glutaryl-[acp] methyl ester => 3-Ketopimeloyl-[acp] methyl ester. Glutaryl-[acp] methyl ester + Malonyl-[acyl-carrier protein] <=> 3-Ketopimeloyl-[acp] methyl ester + CO2 + Acyl-carrier protein (R10119, EC 2.3.1.179). Catalysed by 3-oxoacyl-[acyl-carrier-protein] synthase II: OXSM.
- Riboflavin => FMN. ATP + Riboflavin <=> ADP + FMN (R00549, EC 2.7.1.26). Catalysed by riboflavin kinase: RFK (112868582).
- 5-Methoxy-2-methyl-3-(all-trans-polyprenyl)benzene-1,4-diol => 3-Demethylubiquinol. 5-Methoxy-2-methyl-3-(all-trans-polyprenyl)benzene-1,4-diol + Reduced acceptor + Oxygen <=> 3-Demethylubiquinol + Acceptor + H2O (R12067, EC 1.14.99.60). Catalysed by 3-demethoxyubiquinol 3-hydroxylase: COQ7.
- Cob(II)yrinate a,c diamide => Adenosyl cobyrinate a,c diamide. 2 ATP + 2 Cob(II)yrinate a,c diamide + [Reduced NADPH---hemoprotein reductase] <=> 2 Triphosphate + 2 Adenosyl cobyrinate a,c diamide + [Oxidized NADPH---hemoprotein reductase] (R12184, EC 2.5.1.17). Catalysed by cob(I)alamin adenosyltransferase: MMAB (112870307).
- D-Fructose 6-phosphate => D-Mannose 6-phosphate. D-Mannose 6-phosphate <=> D-Fructose 6-phosphate (R00772, EC 5.3.1.8). Catalysed by mannose-6-phosphate isomerase: MPI (112855272).
- D-Mannose 6-phosphate <=> D-Mannose 1-phosphate (R01818, EC 5.4.2.8). Catalysed by phosphomannomutase: PMM2 (112853158), PMM1 (112863655).
- D-Mannose 1-phosphate => GDP-mannose. GTP + D-Mannose 1-phosphate <=> Diphosphate + GDP-mannose (R00885, EC 2.7.7.13). Catalysed by mannose-1-phosphate guanylyltransferase: GMPPB (112852735), GMPPA (112871866).
- Glycine => 5-Aminolevulinate. Succinyl-CoA + Glycine <=> 5-Aminolevulinate + CoA + CO2 (R00830, EC 2.3.1.37). Catalysed by 5-aminolevulinate synthase: ALAS1 (112852599), ALAS2 (112871171).
- Dihydropteroate => Dihydrofolate. ATP + Dihydropteroate + L-Glutamate <=> ADP + Orthophosphate + Dihydrofolate (R02237, EC 6.3.2.17). Catalysed by folylpolyglutamate synthase: FPGS (112850227).
- Dihydrofolate <=> Tetrahydrofolate. Tetrahydrofolate + NAD+ <=> Dihydrofolate + NADH + H+ (R00936, EC 1.5.1.3). Catalysed by dihydrofolate reductase: DHFR (112860403).
- Dihydrofolate <=> Tetrahydrofolate. Tetrahydrofolate + NADP+ <=> Dihydrofolate + NADPH + H+ (R00939, EC 1.5.1.3). Catalysed by dihydrofolate reductase: DHFR.
- 2-Oxo-3-hydroxy-4-phosphobutanoate <=> O-Phospho-4-hydroxy-L-threonine. O-Phospho-4-hydroxy-L-threonine + 2-Oxoglutarate <=> 2-Oxo-3-hydroxy-4-phosphobutanoate + L-Glutamate (R05085, EC 2.6.1.52). Catalysed by phosphoserine aminotransferase: PSAT1 (112868633).
- Pyridoxine phosphate => Pyridoxal phosphate. Pyridoxine phosphate + Oxygen <=> Hydrogen peroxide + Pyridoxal phosphate (R00278, EC 1.4.3.5). Catalysed by pyridoxamine 5'-phosphate oxidase: PNPO (112854176).
- Thiamin monophosphate => Thiamine. Thiamin monophosphate + H2O <=> Thiamine + Orthophosphate (R02135, EC 3.1.3.1). Catalysed by alkaline phosphatase: ALPI (112867415), ALPL (112870738).
- Thiamine => Thiamin diphosphate. ATP + Thiamine <=> AMP + Thiamin diphosphate (R00619, EC 2.7.6.2). Catalysed by thiamine pyrophosphokinase: TPK1 (112867058).
- L-Valine <=> 3-Methyl-2-oxobutanoic acid. L-Valine + 2-Oxoglutarate <=> 3-Methyl-2-oxobutanoic acid + L-Glutamate (R01214, EC 2.6.1.42). Catalysed by branched-chain amino acid aminotransferase: BCAT1 (112867836).
- 3-Aminopropanal => beta-Alanine. 3-Aminopropanal + NAD+ + H2O <=> beta-Alanine + NADH + H+ (R00904, EC 1.2.1.3). Catalysed by aldehyde dehydrogenase (NAD+): ALDH16A1 (112851100), ALDH3A2 (112857159), ALDH2 (112870504), ALDH1B1 (112871993).
- 7,8-Dihydroneopterin 3'-triphosphate => 7,8-Dihydroneopterin. 7,8-Dihydroneopterin 3'-triphosphate + 3 H2O <=> 7,8-Dihydroneopterin + 3 Orthophosphate (R04620, EC 3.1.3.1). Catalysed by alkaline phosphatase: ALPI, ALPL.
- Phylloquinol => Vitamin K1 epoxide. Gla protein + Vitamin K1 epoxide + H2O <=> Gla protein precursor + Phylloquinol + CO2 + Oxygen (R05144, EC 4.1.1.90). Catalysed by vitamin K-dependent gamma-carboxylase: GGCX (112868883).
- Vitamin K1 epoxide => Phylloquinone. Phylloquinone + Oxidized dithiothreitol + H2O <=> Vitamin K1 epoxide + Dithiothreitol (R03511, EC 1.17.4.4). Catalysed by vitamin-K-epoxide reductase (warfarin-sensitive): VKORC1 (112857064), VKORC1L1 (112859869).
- Phylloquinone => Phylloquinol. Phylloquinone + NADH + H+ <=> Phylloquinol + NAD+ (R03816, EC 1.6.5.2). Catalysed by NAD(P)H dehydrogenase (quinone): NQO1 (112857380).
- Heme => Heme O. Heme + H2O + trans,trans-Farnesyl diphosphate <=> Heme O + Diphosphate (R07411, EC 2.5.1.141). Catalysed by heme o synthase: COX10 (112857044).
- Heme O => Heme A. Heme O + H2O + 2 Acceptor <=> Heme A + 2 Reduced acceptor (R07412, EC 1.17.99.9). Catalysed by heme a synthase: COX15 (112854545).
- GTP => 7,8-Dihydroneopterin 3'-triphosphate. GTP + H2O <=> 7,8-Dihydroneopterin 3'-triphosphate + Formate (R00424, EC 3.5.4.16). Catalysed by GTP cyclohydrolase IA: GCH1 (112856181).
- 7,8-Dihydroneopterin 3'-triphosphate => 6-Pyruvoyltetrahydropterin. 7,8-Dihydroneopterin 3'-triphosphate <=> 6-Pyruvoyltetrahydropterin + Triphosphate (R04286, EC 4.2.3.12). Catalysed by 6-pyruvoyltetrahydropterin/6-carboxytetrahydropterin synthase: PTS (112865572).
- 6-Pyruvoyltetrahydropterin => Tetrahydrobiopterin. Tetrahydrobiopterin + 2 NADP+ <=> 6-Pyruvoyltetrahydropterin + 2 NADPH + 2 H+ (R08208, EC 1.1.1.153). Catalysed by sepiapterin reductase: SPR (112869377).
- Menaquinol => 2,3-Epoxymenaquinone. 2,3-Epoxymenaquinone + Gla protein + H2O <=> Menaquinol + Gla protein precursor + CO2 + Oxygen (R09991, EC 4.1.1.90). Catalysed by vitamin K-dependent gamma-carboxylase: GGCX.
- 2,3-Epoxymenaquinone => Menaquinone. 2,3-Epoxymenaquinone + Dithiothreitol <=> Menaquinone + Oxidized dithiothreitol + H2O (R09992, EC 1.17.4.4). Catalysed by vitamin-K-epoxide reductase (warfarin-sensitive): VKORC1, VKORC1L1.
- Menaquinone => Menaquinol. Menaquinone + H+ + NADH <=> Menaquinol + NAD+ (R02964, EC 1.6.5.2). Catalysed by NAD(P)H dehydrogenase (quinone): NQO1.
- NAD+ => NADP+. ATP + NAD+ <=> ADP + NADP+ (R00104, EC 2.7.1.23). Catalysed by NAD+ kinase: NADK (112848619), NADK2 (112861129).
- Dihydrofolate <=> Folate. Dihydrofolate + NAD+ <=> Folate + NADH + H+ (R02235, EC 1.5.1.3). Catalysed by dihydrofolate reductase: DHFR.
- Folate => Tetrahydrofolate. Tetrahydrofolate + 2 NAD+ <=> Folate + 2 NADH + 2 H+ (R00937, EC 1.5.1.3). Catalysed by dihydrofolate reductase: DHFR.
- Tetrahydrofolate <=> THF-L-glutamate. ATP + Tetrahydrofolate + L-Glutamate <=> ADP + Orthophosphate + THF-L-glutamate (R00942, EC 6.3.2.17). Catalysed by folylpolyglutamate synthase: FPGS.
- Folate => Tetrahydrofolate. Tetrahydrofolate + 2 NADP+ <=> Folate + 2 NADPH + 2 H+ (R00940, EC 1.5.1.3). Catalysed by dihydrofolate reductase: DHFR.
- Dihydrofolate <=> Folate. Dihydrofolate + NADP+ <=> Folate + NADPH + H+ (R02236, EC 1.5.1.3). Catalysed by dihydrofolate reductase: DHFR.
- Enzyme N6-(dihydrolipoyl)lysine <=> Enzyme N6-(lipoyl)lysine. Enzyme N6-(dihydrolipoyl)lysine + NAD+ <=> Enzyme N6-(lipoyl)lysine + NADH + H+ (R07618, EC 1.8.1.4). Catalysed by dihydrolipoyl dehydrogenase: DLD (112867065).
- beta-Carotene => Retinal. beta-Carotene + Oxygen <=> 2 Retinal (R00032, EC 1.13.11.63). Catalysed by beta-carotene 15,15'-dioxygenase: BCO1 (112857565).
- Pyridoxal <=> Pyridoxal phosphate. Pyridoxal phosphate + H2O <=> Pyridoxal + Orthophosphate (R00173, EC 3.1.3.74). Catalysed by pyridoxal phosphate phosphatase PHOSPHO2: PHOSPHO2 (112871801).
- Pyridoxal <=> Pyridoxal phosphate. ATP + Pyridoxal <=> ADP + Pyridoxal phosphate (R00174, EC 2.7.1.35). Catalysed by pyridoxine kinase: PDXK (112849440).
- L-Methionine => S-Adenosyl-L-methionine. Orthophosphate + Diphosphate + S-Adenosyl-L-methionine <=> ATP + L-Methionine + H2O (R00177, EC 2.5.1.6). Catalysed by S-adenosylmethionine synthetase: MAT1A (112854638), MAT2B (112861674), MAT2A (112868848).
- Nicotinate => Nicotinate D-ribonucleotide. Nicotinate D-ribonucleotide + Diphosphate + ADP + Orthophosphate <=> Nicotinate + 5-Phospho-alpha-D-ribose 1-diphosphate + ATP + H2O + H+ (R01724, EC 6.3.4.21). Catalysed by nicotinate phosphoribosyltransferase: NAPRT (112859259).
- Cob(I)alamin => Cobamide coenzyme. ATP + Cob(I)alamin <=> Triphosphate + Cobamide coenzyme (R01492, EC 2.5.1.17). Catalysed by cob(I)alamin adenosyltransferase: MMAB.
- Pyridoxine <=> Pyridoxine phosphate. ATP + Pyridoxine <=> ADP + Pyridoxine phosphate (R01909, EC 2.7.1.35). Catalysed by pyridoxine kinase: PDXK.
- Pyridoxine <=> Pyridoxine phosphate. Pyridoxine + Orthophosphate <=> Pyridoxine phosphate + H2O (R01911, EC 3.1.3.74). Catalysed by pyridoxal phosphate phosphatase PHOSPHO2: PHOSPHO2.
- Retinol <=> Retinal. Retinol + NAD+ <=> Retinal + NADH + H+ (R02124, EC 1.1.1.105). Catalysed by 17beta-estradiol 17-dehydrogenase / all-trans-retinol dehydrogenase (NAD+) / 3alpha(17beta)-hydroxysteroid dehydrogenase (NAD+): HSD17B6 (112863243); all-trans-retinol dehydrogenase (NAD+): SDR16C5 (112859527).
- 3-(4-Hydroxyphenyl)pyruvate => Homogentisate. 3-(4-Hydroxyphenyl)pyruvate + Oxygen <=> Homogentisate + CO2 (R02521, EC 1.13.11.27). Catalysed by 4-hydroxyphenylpyruvate dioxygenase: HPD (112870243).
- L-Cysteine => [Enzyme]-S-sulfanylcysteine. [Enzyme]-cysteine + L-Cysteine <=> [Enzyme]-S-sulfanylcysteine + L-Alanine (R07460, EC 2.8.1.7). Catalysed by cysteine desulfurase: NFS1 (112868949).
- Retinol <=> Retinal. Retinol + NADP+ <=> Retinal + NADPH + H+ (R08379, EC 1.1.1.300). Catalysed by short-chain dehydrogenase/reductase 3: DHRS3 (112872083); retinol dehydrogenase 11: RDH11 (112855256); retinol dehydrogenase 12: RDH12 (112855427); retinol dehydrogenase 13: RDH13 (112851149).
- 7,8-Dihydrobiopterin => Tetrahydrobiopterin. Tetrahydrobiopterin + NADP+ <=> 7,8-Dihydrobiopterin + NADPH + H+ (R11765, EC 1.5.1.3). Catalysed by dihydrofolate reductase: DHFR.
- THF-polyglutamate <=> THF-polyglutamate. ATP + THF-polyglutamate(n) + L-Glutamate <=> ADP + Orthophosphate + THF-polyglutamate(n+1) (R04241, EC 6.3.2.17). Catalysed by folylpolyglutamate synthase: FPGS.
- THF-polyglutamate => Tetrahydrofolate. THF-polyglutamate + (n-1) H2O <=> Tetrahydrofolate + (n-1) L-Glutamate (R04242, EC 3.4.19.9). Catalysed by gamma-glutamyl hydrolase: GGH (112859756).

This pathway is Biosynthesis of cofactors - Puma concolor (puma).
KEGG pathway pcoo01240
Class: Pathway map

[Modules complete in this genome]
- Ubiquinone biosynthesis, eukaryotes, 4-hydroxybenzoate + polyprenyl-PP => ubiquinone (M00128)
- Ascorbate biosynthesis, animals, glucose-1P => ascorbate (M00129)
- Adenine ribonucleotide biosynthesis, IMP => ADP,ATP (M00049)
- Pyrimidine ribonucleotide biosynthesis, UMP => UDP/UTP,CDP/CTP (M00052)
- C1-unit interconversion, eukaryotes (M00141)
- Glutathione biosynthesis, glutamate => glutathione (M00118)
- Coenzyme A biosynthesis, pantothenate => CoA (M00120)
- Tetrahydrobiopterin biosynthesis, GTP => BH4 (M00842)
- Lipoic acid biosynthesis, eukaryotes, octanoyl-ACP => dihydrolipoyl-H (M00882)
- Lipoic acid biosynthesis, animals and bacteria, octanoyl-ACP => dihydrolipoyl-H => dihydrolipoyl-E2 (M00883)
- Molybdenum cofactor biosynthesis, GTP => molybdenum cofactor (M00880)
